Blautia hydrogenotrophica DSM 10507 (danielriosgarza/hungerGamesModel), a genome-scale metabolic model of Blautia hydrogenotrophica DSM 10507: subsystems with one or two reactions

Tropane, piperidine and pyridine alkaloid biosynthesis
- L-allysine → H2O + H+ + 1-piperideine-6-carboxylate in the cytoplasm. 2-Aminoadipate 6-semialdehyde (EC 1.2.1.31, 1.4.1.18), no gene assigned.

beta-Alanine metabolism
- 4-Aminobutanal + H2O + NAD+ → 4-Aminobutanoate + 2 H+ + NADH in the cytoplasm. Aminobutyraldehyde Dehydrogenase (EC 1.2.1.-, 1.2.1.19, 1.2.1.3), encoded by 476272.21.peg.1868 or 476272.21.peg.177.
- 4-Aminobutanal + H2O + NADP+ ⇌ 4-Aminobutanoate + 2 H+ + NADPH in the cytoplasm. 4-Aminobutyraldehyde:nad[c]+ oxidoreductase, encoded by 476272.21.peg.1868 or 476272.21.peg.177.

Fatty acid oxidation
- acyl carrier protein + Acetyl-CoA ⇌ Acetyl-ACP + CoA in the cytoplasm. Acetyl Coenzyme A Acp Transacylase (EC 2.3.1.-, 2.3.1.179, 2.3.1.180), encoded by 476272.21.peg.2239 and 476272.21.peg.3894.
- acyl carrier protein + Malonyl-CoA ⇌ CoA + Malonyl-[acyl-carrier protein] in the cytoplasm. Malonyl Coenzyme A-Acp Transacylase (EC 2.3.1.-, 2.3.1.0, 2.3.1.39), encoded by 476272.21.peg.2237.

Phosphonate and phosphinate metabolism
- (2-Aminoethyl)phosphonate + pyruvate → L-alanine + Phosphonoacetaldehyde in the cytoplasm. 2 aminoethylphosphonate pyruvate transaminase, encoded by 476272.21.peg.770.

Glutathione metabolism
- L-cysteinylglycine + H2O → L-cysteine + Glycine in the cytoplasm. Alanyl Aminopeptidase (Cys-Gly) (EC 3.4.11.1, 3.4.11.2, 3.4.11.23), encoded by 476272.21.peg.931 or (476272.21.peg.3493 and 476272.21.peg.3494).

Biotin metabolism
- Biotinyl-5-AMP + Diphosphate → ATP + Biotin + H+ in the cytoplasm. biotin-[acetyl-CoA-carboxylase] ligase, irreversible, encoded by 476272.21.peg.2312.
- Holocarboxylase (biotin covalent bound to Lys residue of apoC) + ATP + Bicarbonate → ADP + Carboxybiotin-carboxyl-carrier protein + H+ + phosphate in the cytoplasm. biotin-carboxyl-carrier-protein:carbon-dioxide ligase (ADP-forming), encoded by (476272.21.peg.2240 and 476272.21.peg.2242 and 476272.21.peg.2312) or (476272.21.peg.845 and 476272.21.peg.846 and 476272.21.peg.2312).

Nitrogen metabolism
- Carbamate + 2 H+ ⇌ CO2 + Ammonium in the cytoplasm. carbamate hydro-lyase, no gene assigned.

Benzoate degradation
- 2-Carboxy-2,5-dihydro-5-oxofuran-2-acetate + H+ → 5-Oxo-4,5-dihydrofuran-2-acetate + CO2 in the cytoplasm. 4-carboxymuconolactone decarboxylase (EC 4.1.1.44), encoded by 476272.21.peg.1647.

Nucleotide sugar metabolism
- dTTP + D-Glucose 1-phosphate + H+ → dTDP-glucose(2-) + Diphosphate in the cytoplasm. Glucose-1-Phosphate Thymidylyltransferase (EC 2.7.7.24), encoded by 476272.21.peg.667.

tRNA Charging
- L-Glutamyl-tRNA(Glu) + H+ + NADPH → L-Glutamate 1-semialdehyde + NADP+ + tRNA (Glu) in the cytoplasm. glutamyl-tRNA reductase (EC 1.2.1.70), encoded by 476272.21.peg.3218.
- ATP + L-glutamate(1-) + tRNA (Glu) → AMP + L-Glutamyl-tRNA(Glu) + Diphosphate in the cytoplasm. Glutamyl-tRNA synthetase (EC 6.1.1, 6.1.1.17, 6.1.1.24), encoded by 476272.21.peg.2246.

Tetrahydrobiopterin metabolism
- GTP + H2O → 7,8-dihydroneopterin 3-triphosphate(4-) + Formate + H+ in the cytoplasm. GTP Cyclohydrolase I (EC 3.5.4.16), encoded by 476272.21.peg.1170.

Miscellaneous
- CO2 + H2O ⇌ H+ + Bicarbonate in the cytoplasm. Carboxylic Acid Dissociation, no gene assigned.

Squalene and cholesterol synthesis
- Isopentenyl diphosphate ⇌ Dimethylallyl diphosphate in the cytoplasm. Isopentenyl-Diphosphate D-Isomerase (EC 5.3.3.2), encoded by 476272.21.peg.1234 or 476272.21.peg.2320.

Wood-Ljungdahl Pathway
- 5-Methyltetrahydrofolate + Corrinoid Iron sulfur protein ⇌ Methylcorrinoid iron sulfur protein + 5,6,7,8-Tetrahydrofolate in the cytoplasm. Methyltetrahydrofolate:corrinoid/iron-sulfur protein methyltransferase (MeTr), encoded by 476272.21.peg.3326.

Ubiquinone and other terpenoid-quinone biosynthesis
- 3-Octaprenyl-4-hydroxybenzoate + H+ → 2-Octaprenylphenol + CO2 in the cytoplasm. Octaprenyl-hydroxybenzoate decarboxylase (EC 4.1.1.98), encoded by 476272.21.peg.2513.

Aminophosphonate metabolism
- H2O + Phosphonoacetaldehyde → acetaldehyde + phosphate in the cytoplasm. phosphonoacetaldehyde hydrolase, encoded by 476272.21.peg.771.

Oxidative phosphorylation
- H2O + Diphosphate → H+ + 2 phosphate in the cytoplasm. Inorganic Diphosphatase (EC 3.6.1.1), encoded by 476272.21.peg.477.

Lipoate metabolism
- ATP + Lipoate ⇌ lipoyl-AMP(1-) + Diphosphate in the cytoplasm. RE1944 (EC 2.7.7.63, 6.3.1.20), encoded by 476272.21.peg.1568 or 476272.21.peg.3630.

Others
- 5-Hydroxyisourate + H2O ⇌ (R)-Allantoin + CO2 in the cytoplasm. RE3351C, no gene assigned.
- H2O + Peptide-L-methionine + Oxidized thioredoxin ⇌ Peptide-L-methionine (R)-S-oxide + Reduced thioredoxin in the cytoplasm. Peptide-methionine thioredoxin-disulfide S-oxidoreductase, encoded by 476272.21.peg.548.

ROS detoxification
- Hydrogen peroxide + Reduced thioredoxin → 2 H2O + Oxidized thioredoxin in the cytoplasm. hydrogen peroxide reductase (thioredoxin) (EC 1.11.1.15, 1.11.1.16), encoded by 476272.21.peg.1619 or 476272.21.peg.804.

Sulfur metabolism
- H+ + NADPH + Oxidized thioredoxin ⇌ NADP+ + Reduced thioredoxin in the cytoplasm. Thioredoxin reductase (EC 1.8.1.9), encoded by 476272.21.peg.803 or 476272.21.peg.2285.